Ubiquinone and other terpenoid-quinone biosynthesis in Agathobacter rectalis
Subsystem of 39491.0 (lanl/friendlyNets), a genome-scale metabolic model of Agathobacter rectalis. It holds 11 reactions and 3 genes.
The model file names no subsystems; reactions are grouped by the subsystem or pathway that their identifiers have in BiGG, VMH, KEGG or MetaCyc, so a group may be only a fragment of its pathway.

1. L-Tyrosine:2-oxoglutarate aminotransferase, EC 2.6.1.1, 2.6.1.5, 2.6.1.57
   2-Oxoglutarate + L-Tyrosine <=> L-Glutamate + p-hydroxyphenylpyruvate  (cytosol)
   Genes: UTB42301.1 or UTB43009.1 or UTB42301.1 or UTB41858.1 or UTB42301.1

2. chorismate pyruvate-lyase (4-hydroxybenzoate-forming), EC 4.1.3.40
   Chorismate => 4-Hydroxybenzoate + Pyruvate  (cytosol)

3. all-trans-octaprenyl-diphosphate:4-hydroxybenzoate 3-octaprenyltransferase, EC 2.5.1.-, 2.5.1.39
   4-Hydroxybenzoate + Farnesylfarnesylgeraniol => 3-Octaprenyl-4-hydroxybenzoate + PPi + H+  (cytosol)

4. Chorismate hydroxymutase, EC 5.4.4.2, 5.4.99.6
   Chorismate => Isochorismate  (cytosol)

5. 2-succinyl-5-enolpyruvyl-6-hydroxy-3-cyclohexene-1-carboxylate synthase, EC 2.2.1.9
   2-Oxoglutarate + H+ + Isochorismate => CO2 + 2-Succinyl-5-enolpyruvyl-6-hydroxy-3-cyclohexene-1-carboxylate  (cytosol)

6. 2-succinyl-6-hydroxy-2,4-cyclohexadiene-1-carboxylate synthase, EC 4.2.99.20
   2-Succinyl-5-enolpyruvyl-6-hydroxy-3-cyclohexene-1-carboxylate => SHCHC + Pyruvate  (cytosol)

7. (1R,6R)-6-hydroxy-2-succinylcyclohexa-2,4-diene-1-carboxylate hydrolyase (2-succinylbenzoate-forming), EC 4.2.1.113
   SHCHC => H2O + Succinylbenzoate  (cytosol)

8. O-Succinylbenzoate:CoA ligase (AMP-forming), EC 6.2.1.26
   Succinylbenzoate + ATP + CoA => PPi + AMP + H+ + Succinylbenzoyl-CoA  (cytosol)

9. rxn03396, EC 1.14.13.-
   2-Octaprenyl-6-methoxyphenol + NADPH + O2 => H2O + NADP + H+ + 2-Octaprenyl-6-methoxy-1,4-benzoquinone  (cytosol)

10. rxn03397_c0, EC 2.1.1.201
   2-Octaprenyl-6-methoxy-1,4-benzoquinone + S-Adenosyl-L-methionine => 2-Octaprenyl-3-methyl-6-methoxy-1,4-benzoquinone + S-Adenosyl-homocysteine + H+  (cytosol)

11. 2-Octaprenyl-3-methyl-6-methoxy-1,4-benzoquinone ,NADPH2:oxygen oxidoreductase, EC 1.14.13.-
   NADPH + O2 + H+ + 2-Octaprenyl-3-methyl-6-methoxy-1,4-benzoquinone => 2-Octaprenyl-3-methyl-5-hydroxy-6-methoxy-1,4-benzoquinone + H2O + NADP  (cytosol)